1353.8 (emmamglass/PATHGENN): Thiamine metabolism
Organism: Enterococcus gallinarum
6 reactions and 7 genes.
The model file names no subsystems; reactions are grouped by the subsystem or pathway that their identifiers have in BiGG, VMH, KEGG or MetaCyc, so a group may be only a fragment of its pathway.
Identifiers like ega:AL523_00915 are KEGG genes, often of other species, which seem to stand in for this genome's matching genes.

reaction | equation | compartment | EC | gene rule | PMID
rxn27845_c: 1-Deoxy-D-Xylulose-5-Phosphate Synthase | Glyceraldehyde3-phosphate + Pyruvate + H+ => CO2 + 1-deoxy-D-xylulose5-phosphate | cytosol | 2.2.1.7 | ega:AL523_00915 | -
rxn03108_c: ATP:4-amino-2-methyl-5-phosphomethylpyrimidine phosphotransferase | 4-Amino-5-phosphomethyl-2-methylpyrimidine + ATP => 4-Amino-2-methyl-5-diphosphomethylpyrimidine + ADP | cytosol | 2.7.4.7 | - | -
rxn29006_c: Tmp-Ppase | 4-Methyl-5--2-phosphoethyl-thiazole + H+ + 4-Amino-2-methyl-5-diphosphomethylpyrimidine => PPi + Thiamine phosphate | cytosol | 2.5.1.3 | - | -
rxn33098_c: Rxnqt-4191.D | Thiamine phosphate + H2O => Thiamin + Phosphate + H+ | cytosol | 3.1.3.-, 3.1.3.100, 3.1.3.2 | psuu:Psuf_007680 or ecas:ECBG_00952 or ega:AL523_04845 or awo:Awo_c07020 or eav:EH197_17395 | -
rxn32226_c: Thiamine Pyrophosphokinase | ATP + Thiamin <=> AMP + TPP + H+ | cytosol | 2.7.6.2 | ega:AL523_04835 | -
rxn31790_c: Thiamin Diphosphate Phosphohydrolase | TPP + H2O <=> Phosphate + H+ + Thiamine phosphate | cytosol | 3.6.1.15 | psuu:Psuf_007680 or ecas:ECBG_00952 or ega:AL523_04845 or eav:EH197_17395 | -

Genes: ega:AL523_00915, psuu:Psuf_007680, ecas:ECBG_00952, ega:AL523_04845, awo:Awo_c07020, eav:EH197_17395, ega:AL523_04835